2016_02_09_model (marichards/methanococcus): De Novo Pyrimidine Synthesis
Organism: an organism or community that the file does not name
7 reactions and 11 genes.

reaction | equation | compartment | EC | gene rule | PMID
UMP:pyrophosphate phosphoribosyltransferase | Uracil + PRPP → PPi + UMP | cytosol | 2.4.2.9 | mmp0680 | -
(S)-Dihydroorotate amidohydrolase | H2O + S-Dihydroorotate ⇌ H+ + N-Carbamoyl-L-aspartate | cytosol | 3.5.2.3 | mmp1009 | -
Carbon-dioxide:L-glutamine amido-ligase (ADP-forming, | H2O + 2 ATP + H2CO3 + L-Glutamine → H+ + Phosphate + 2 ADP + L-Glutamate + Carbamoylphosphate | cytosol | 6.3.5.5 | mmp1589 and mmp1013 | -
Carbamoyl-phosphate:L-aspartate carbamoyltransferase | L-Aspartate + Carbamoylphosphate → 2 H+ + Phosphate + N-Carbamoyl-L-aspartate | cytosol | 2.1.3.2 | mmp1104 or mmp1659 | -
(S)-Dihydroorotate:(acceptor) oxidoreductase | NAD + S-Dihydroorotate ⇌ H+ + NADH + Orotate | cytosol | 1.3.1.14, 1.3.99.11, 1.3.3.2 | mmp0439 and mmp0919 | -
Orotidine-5'-phosphate:pyrophosphate phosphoribosyltransferase | PRPP + Orotate → PPi + Orotidylic acid | cytosol | 2.4.2.10 | mmp0079 or mmp1492 | -
Orotidine-5'-phosphate carboxy-lyase | H+ + Orotidylic acid → CO2 + UMP | cytosol | 4.1.1.23 | mmp0602 | -

Genes: mmp1104, mmp1659, mmp0602, mmp0680, mmp1009, mmp1589, mmp1013, mmp0079, mmp1492, mmp0439, mmp0919